NfH1_transposed_filled_constrained (YahyaFarooqi/AntiGEM): Arginine and proline metabolism
Organism: Bacillus subtilis subsp. subtilis str. 168
8 reactions and 12 genes.
The model file names no subsystems; reactions are grouped by the subsystem or pathway that their identifiers have in BiGG, VMH, KEGG or MetaCyc, so a group may be only a fragment of its pathway.

1. Acetylglutamate kinase (ACGK), EC 2.7.2.8
   N-Acetyl-L-glutamate + ATP -> N-Acetyl-L-glutamyl 5-phosphate + ADP  (cytosol)
   Genes: argB
   Rhea 14632, 14631; KEGG R02649; MetaNetX MNXR95256

2. N-acetyl-g-glutamyl-phosphate reductase (AGPR), EC 1.2.1.38
   N-Acetyl-L-glutamyl 5-phosphate + H+ + NADPH -> N-Acetyl-L-glutamate 5-semialdehyde + NADP+ + Phosphate  (cytosol)
   Genes: argC
   Rhea 21590, 21591; KEGG R03443; MetaNetX MNXR95530

3. Acetylornithine transaminase (ACOTA), EC 2.6.1.11
   N-Acetyl-L-glutamate 5-semialdehyde + L-Glutamate -> N2-Acetyl-L-ornithine + 2-Oxoglutarate  (cytosol)
   Genes: argD
   Rhea 18051, 18050; KEGG R02283; MetaNetX MNXR95388

4. Argininosuccinate synthase (ARGSS), EC 6.3.4.5
   L-Aspartate + ATP + L-Citrulline -> AMP + N(omega)-(L-Arginino)succinate + H+ + Diphosphate  (cytosol)
   Genes: argG
   Rhea 10933, 10935; KEGG R01954; MetaNetX MNXR138060

5. Argininosuccinate lyase (ARGSL), EC 4.3.2.1
   N(omega)-(L-Arginino)succinate -> L-Arginine + Fumarate  (cytosol)
   Genes: argH
   Rhea 24021, 24020; KEGG R01086; MetaNetX MNXR138059

6. Carbamoyl-phosphate synthase (glutamine-hydrolysing) (CBPS), EC 6.3.5.5
   2 ATP + L-Glutamine + H2O + Bicarbonate -> 2 ADP + Carbamoyl phosphate + L-Glutamate + 2 H+ + Phosphate  (cytosol)
   Genes: (carA and carB) or (pyrAA and pyrAB)
   Rhea 18635, 18633; KEGG R00575; MetaNetX MNXR96485

7. L-glutamate 5-semialdehyde dehydratase (spontaneous) (G5SADs)
   L-Glutamate 5-semialdehyde -> 1-Pyrroline-5-carboxylate + H2O + H+  (cytosol)
   Rhea 28237, 28234; KEGG R03314; MetaNetX MNXR99897

8. Pyrroline-5-carboxylate reductase (P5CR), EC 1.5.1.2
   1-Pyrroline-5-carboxylate + 2 H+ + NADPH -> NADP+ + L-Proline  (cytosol)
   Genes: proCC or proH or proI
   Rhea 14111, 14112; KEGG R01251; MetaNetX MNXR102302

Genes: argB, argD, argH, argG, argC, carA, carB, pyrAA, pyrAB, proCC, proH, proI